Path2Models BMID000000141385: Cyanoamino acid metabolism
Organism: Campylobacter fetus subsp. fetus (strain 82-40)
5 reactions and 5 genes.
The model assigns no subsystems; reactions are grouped by the KEGG pathway of their KEGG reaction, so a group may be only a fragment of its pathway. Arrows are two-way because the pipeline did not curate directions.

1. 5,10-Methylenetetrahydrofolate:glycine hydroxymethyltransferase, EC 2.1.2.1
   (6R)-5,10-methylenetetrahydrofolate + H2O + glycine <-> L-serine + (6S)-5,6,7,8-tetrahydrofolate  (intracellular)
   Genes: CFF8240_1141
   KEGG R00945

2. alpha-Aminopropiononitrile aminohydrolase, EC 3.5.5.1
   H(+) + 2 H2O + alpha-aminopropionitrile <-> NH4(+) + alanine  (intracellular)
   Genes: CFF8240_0615
   KEGG R03542

3. L-Asparagine amidohydrolase, EC 3.5.1.1, 3.5.1.38, 3.5.5.4
   NH4(+) + L-aspartate(1-) <-> L-asparagine zwitterion + H2O  (intracellular)
   Genes: CFF8240_1025 or CFF8240_1611 or CFF8240_1617
   KEGG R00485

4. L-aspartate:ammonia ligase (AMP-forming), EC 6.3.1.1, 6.3.5.4
   H(+) + diphosphate(3-) + AMP + L-asparagine zwitterion <-> NH4(+) + ATP + L-aspartate(1-)  (intracellular)
   Genes: CFF8240_1025 or CFF8240_1611 or CFF8240_1617
   KEGG R00483

5. gamma-Amino-gamma-cyanobutanoate aminohydrolase, EC 3.5.5.1
   2 H2O + gamma-Amino-gamma-cyanobutanoate <-> NH4(+) + glutamate(1-)  (intracellular)
   Genes: CFF8240_0615
   KEGG R01887